A KEGG organism pathway
Organism: Candidatus Endomicrobiellum trichonymphae Rs-D17 (Prokaryotes > Bacteria > Elusimicrobiota > Endomicrobiellum)
The steps and any description are KEGG's general ones. This genome's genes are matched to them by orthology.
Only part of this genome's gene assignments is listed here.

Genes:
amiC (RSTT_642): putative N-acetylmuramoyl-L-alanine amidase [K01448; EC 3.5.1.28]
tolC (RSTT_039): outer membrane protein [K12340]
RSTT_182: lysophosphatidylglycerol synthetase [K14205; EC 2.3.2.3]

The pathway described above: Cationic antimicrobial peptide (CAMP) resistance - Candidatus Endomicrobiellum trichonymphae Rs-D17
KEGG pathway eti01503
Class: Human Diseases > Drug resistance: antimicrobial
